Achromobacter xylosoxidans G1413 (cristalzucsd/Achromobacter_xylosoxidans): genome-scale metabolic model of Achromobacter xylosoxidans
File G1413.mat in the GitHub repository cristalzucsd/Achromobacter_xylosoxidans.

The model has 2141 reactions, 1779 metabolites and 1203 genes. Metabolites by compartment: cytoplasm 1021, periplasm 396, extracellular 362.
The model file names no subsystems; reactions are grouped by the subsystem or pathway that their identifiers have in BiGG, VMH, KEGG or MetaCyc, so a group may be only a fragment of its pathway.

Subsystems (reactions, genes):
- Exchange and demand reactions: 356, 0
- Transport, Inner Membrane: 268, 213
- Cofactor and Prosthetic Group Biosynthesis: 191, 161
- Alternate Carbon Metabolism: 170, 156
- Glycerophospholipid metabolism: 159, 32
- Nucleotide Salvage Pathway: 126, 60
- Cell Envelope Biosynthesis: 116, 71
- Transport, Outer Membrane Porin: 91, 37
- Inorganic Ion Transport and Metabolism: 80, 66
- Lipopolysaccharide Biosynthesis / Recycling: 43, 36
- Membrane Lipid Metabolism: 43, 43
- Transport: 40, 3
- Arginine and proline metabolism: 35, 32
- Murein Recycling: 32, 25
- Oxidative Phosphorylation: 31, 65
- Transport, Outer Membrane: 30, 14
- Purine and Pyrimidine Biosynthesis: 27, 23
- Tyrosine, Tryptophan, and Phenylalanine Metabolism: 22, 42
- Threonine and Lysine Metabolism: 19, 23
- Reactions with no subsystem: 19, 10
- Glycine and Serine Metabolism: 18, 32
- Methionine Metabolism: 18, 21
- Glycolysis / Gluconeogenesis: 17, 26
- Nitrogen metabolism: 17, 19
- Valine, leucine, and isoleucine metabolism: 16, 21
- Histidine metabolism: 14, 18
- Murein Biosynthesis: 14, 12
- Cysteine Metabolism: 13, 33
- Citric Acid Cycle: 11, 23
- Pyruvate metabolism: 10, 14
- Pentose phosphate pathway: 10, 10
- Alanine and Aspartate Metabolism: 9, 9
- Anaplerotic Reactions: 8, 12
- Folate Metabolism: 8, 19
- Metabolite Repair: 8, 2
- Methylglyoxal Metabolism: 6, 8
- Glutamate metabolism: 6, 12
- Intracellular demand: 6, 0
- Glyoxylate Metabolism: 5, 5
- Tyrosine metabolism: 4, 4
- Amino Acid Metabolism: 4, 0
- ROS Detoxification: 2, 7
- Alternate Carbon: 2, 1
- Biomass and maintenance functions: 2, 2
- Valine, leucine and isoleucine degradation: 2, 4
- Riboflavin metabolism: 1, 1
- Butanoate metabolism: 1, 2
- Nucleotides and nucleic acids: 1, 1
- Glycine, serine and threonine metabolism: 1, 1
- Alternate Carbon and Nitrogen source, Amines and Polyamines Metabolism: 1, 1
- Sulfite metabolism: 1, 2
- Other Amino Acid Metabolism: 1, 4
- Selenoamino acid metabolism: 1, 1
- Cofactor and Prosthetic Group Metabolism: 1, 7
- Iron uptake and metabolism: 1, 1
- Benzoate degradation: 1, 10
- Glutathione metabolism: 1, 1
- Terpenoid backbone biosynthesis: 1, 1

Biomass reaction E. coli biomass objective function (iML1515) - core - with 75.37 GAM estimate: 0.000714625 10-Formyltetrahydrofolate [cytoplasm] + 0.000714625 Pyridoxal 5'-phosphate [cytoplasm] + 0.000492846 Two disacharide linked murein units, tripeptide crosslinked tetrapeptide (A2pm->D-ala) (middle of chain) [periplasm] + 0.192098 L-Threonine [cytoplasm] + 0.000714625 Reduced glutathione [cytoplasm] + 0.000714625 Thiamine diphosphate [cytoplasm] + 0.000255337 Nickel [cytoplasm] + 0.000546247 Manganese [cytoplasm] + 2.24322e-05 Molybdopterin guanine dinucleotide [cytoplasm] + 0.000714625 Siroheme [cytoplasm] + 0.279582 L-Serine [cytoplasm] + 0.176177 CTP [cytoplasm] + 0.000894083 Acetyl-CoA [cytoplasm] + 0.237993 L-Arginine [cytoplasm] + 0.315858 L-Aspartate [cytoplasm] + 0.00109567 Two linked disacharide tripeptide murein units (uncrosslinked, middle of chain) [periplasm] + 0.000714625 5-Methyltetrahydrofolate [cytoplasm] + 0.00586762 Nicotinamide adenine dinucleotide [cytoplasm] + 0.00685773 Magnesium [cytoplasm] + 0.438244 L-Methionine [cytoplasm] + 0.010287 Ammonium [cytoplasm] + 0.000714625 Chorismate [cytoplasm] + 0.000269566 Zinc [cytoplasm] + 0.000714625 Ubiquinol-8 [cytoplasm] + 0.550902 L-Tyrosine [cytoplasm] + 0.0116256 L-Cysteine [cytoplasm] + 0.000714625 S-Adenosyl-L-methionine [cytoplasm] + 0.280834 L-Tryptophan [cytoplasm] + 0.111063 L-Lysine [cytoplasm] + 75.4606 ATP [cytoplasm] + 0.000714625 5,6,7,8-Tetrahydrofolate [cytoplasm] + 0.0197853 DTTP [cytoplasm] + 0.126409 Phosphatidylethanolamine (dihexadecanoyl, n-C16:0) [periplasm] + 0.0303372 Phosphatidylglycerol (dihexadecanoyl, n-C16:0) [periplasm] + 0.302691 Glycogen [cytoplasm] + 0.0417704 DCTP [cytoplasm] + 0.00842653 Cardiolipin (tetrahexadecanoyl, n-C16:0) [periplasm] + 0.000282021 Cardiolipin (tetraoctadec-11-enoyl, n-C18:1) [periplasm] + 0.00423127 Phosphatidylethanolamine (dioctadec-11-enoyl, n-C18:1) [periplasm] + 1.97629e-05 Co2+ [cytoplasm] + 0.0834495 UTP [cytoplasm] + 0.154303 Potassium [cytoplasm] + 0.00530832 Fe2+ [cytoplasm] + 0.0197611 DATP [cytoplasm] + 0.00143246 Nicotinamide adenine dinucleotide phosphate [cytoplasm] + 0.169985 L-Glutamate [cytoplasm] + 0.385286 L-Isoleucine [cytoplasm] + 0.000714625 Heme O [cytoplasm] + 0.00438347 Two linked disacharide tetrapeptide murein units (uncrosslinked, middle of chain) [periplasm] + 0.0839953 L-Glutamine [cytoplasm] + 0.00101551 Phosphatidylglycerol (dioctadec-11-enoyl, n-C18:1) [periplasm] + 0.00617235 Iron (Fe3+) [cytoplasm] + 2.24322e-05 Molybdopterin cytosine dinucleotide [cytoplasm] + 0.166992 L-Alanine [cytoplasm] + 0.537977 L-Phenylalanine [cytoplasm] + 0.000714625 5,10-Methylenetetrahydrofolate [cytoplasm] + 0.000560476 Copper [cytoplasm] + 0.000176253 Undecaprenyl diphosphate [cytoplasm] + 0.0152015 KDO(2)-lipid IV(A) [extracellular] + 70.457 H2O [cytoplasm] + 0.00411464 Calcium [cytoplasm] + 0.0813022 Glycine [cytoplasm] + 9.93425e-05 Malonyl CoA [cytoplasm] + 0.00443805 Two disacharide linked murein units, tetrapeptide corsslinked tetrapeptide (A2pm->D-ala) (middle of chain) [periplasm] + 0.00411464 Chloride [cytoplasm] + 0.00802618 Phosphatidylethanolamine (dihexadec-9enoyl, n-C16:1) [periplasm] + 0.00822014 L-Histidine [cytoplasm] + 2.05534e-05 [2Fe-2S] iron-sulfur cluster [cytoplasm] + 0.000714625 Riboflavin [cytoplasm] + 0.00192628 Phosphatidylglycerol (dihexadec-9-enoyl, n-C16:1) [periplasm] + 0.00342926 Sulfate [cytoplasm] + 0.106617 Putrescine [cytoplasm] + 0.17603 GTP [cytoplasm] + 6.4092e-06 Biotin [cytoplasm] + 0.000714625 Protoheme [cytoplasm] + 0.00107354 Nicotinamide adenine dinucleotide phosphate - reduced [cytoplasm] + 0.241178 L-Valine [cytoplasm] + 0.319096 L-Proline [cytoplasm] + 5.53361e-06 Molybdate [cytoplasm] + 0.000205534 [4Fe-4S] iron-sulfur cluster [cytoplasm] + 0.000144207 Nicotinamide adenine dinucleotide - reduced [cytoplasm] + 0.00184585 Coenzyme A [cytoplasm] + 0.192098 L-Asparagine [cytoplasm] + 0.315858 L-Leucine [cytoplasm] + 0.00054824 Three disacharide linked murein units (tetrapeptide crosslinked tetrapeptide (A2pm->D-ala) & tetrapeptide corsslinked tetrapeptide (A2pm->D-ala)) (middle of chain) [periplasm] + 0.0417354 DGTP [cytoplasm] + 0.000714625 Flavin adenine dinucleotide oxidized [cytoplasm] + 0.000314051 Succinyl-CoA [cytoplasm] + 0.000535079 Cardiolipin (tetrahexadec-9-enoyl, n-C16:1) [periplasm] => 75.3772 H+ [cytoplasm] + 75.3772 ADP [cytoplasm] + 75.3741 Phosphate [cytoplasm] + 0.642056 Diphosphate [cytoplasm]

Biomass reaction E. coli biomass objective function (iML1515) - WT - with 75.37 GAM estimate: 0.000223 10-Formyltetrahydrofolate [cytoplasm] + 0.000223 Pyridoxal 5'-phosphate [cytoplasm] + 0.000605 Two disacharide linked murein units, tripeptide crosslinked tetrapeptide (A2pm->D-ala) (middle of chain) [periplasm] + 0.246506 L-Threonine [cytoplasm] + 0.000223 Adenosylcobalamin [cytoplasm] + 0.000223 Reduced glutathione [cytoplasm] + 0.000223 Thiamine diphosphate [cytoplasm] + 0.000307 Nickel [cytoplasm] + 0.000658 Manganese [cytoplasm] + 7e-06 Molybdopterin guanine dinucleotide [cytoplasm] + 0.000223 Siroheme [cytoplasm] + 0.209684 L-Serine [cytoplasm] + 0.129799 CTP [cytoplasm] + 0.000279 Acetyl-CoA [cytoplasm] + 0.28742 L-Arginine [cytoplasm] + 0.234232 L-Aspartate [cytoplasm] + 0.001345 Two linked disacharide tripeptide murein units (uncrosslinked, middle of chain) [periplasm] + 0.000223 5-Methyltetrahydrofolate [cytoplasm] + 0.001787 Nicotinamide adenine dinucleotide [cytoplasm] + 0.008253 Magnesium [cytoplasm] + 0.149336 L-Methionine [cytoplasm] + 0.012379 Ammonium [cytoplasm] + 0.000223 Chorismate [cytoplasm] + 0.000324 Zinc [cytoplasm] + 0.000223 Ubiquinol-8 [cytoplasm] + 0.133993 L-Tyrosine [cytoplasm] + 0.088988 L-Cysteine [cytoplasm] + 0.000223 S-Adenosyl-L-methionine [cytoplasm] + 0.055234 L-Tryptophan [cytoplasm] + 0.333448 L-Lysine [cytoplasm] + 75.5522 ATP [cytoplasm] + 0.000223 5,6,7,8-Tetrahydrofolate [cytoplasm] + 0.024805 DTTP [cytoplasm] + 0.044164 Phosphatidylethanolamine (dihexadecanoyl, n-C16:0) [periplasm] + 0.010599 Phosphatidylglycerol (dihexadecanoyl, n-C16:0) [periplasm] + 0.154187 Glycogen [cytoplasm] + 0.025612 DCTP [cytoplasm] + 0.002944 Cardiolipin (tetrahexadecanoyl, n-C16:0) [periplasm] + 0.00118 Cardiolipin (tetraoctadec-11-enoyl, n-C18:1) [periplasm] + 0.008151 Core oligosaccharide lipid A [extracellular] + 0.017704 Phosphatidylethanolamine (dioctadec-11-enoyl, n-C18:1) [periplasm] + 2.4e-05 Co2+ [cytoplasm] + 0.140101 UTP [cytoplasm] + 0.18569 Potassium [cytoplasm] + 0.006388 Fe2+ [cytoplasm] + 0.024805 DATP [cytoplasm] + 0.000112 Nicotinamide adenine dinucleotide phosphate [cytoplasm] + 0.255712 L-Glutamate [cytoplasm] + 0.006744 Spermidine [cytoplasm] + 0.282306 L-Isoleucine [cytoplasm] + 0.000223 Heme O [cytoplasm] + 0.005381 Two linked disacharide tetrapeptide murein units (uncrosslinked, middle of chain) [periplasm] + 0.255712 L-Glutamine [cytoplasm] + 0.004249 Phosphatidylglycerol (dioctadec-11-enoyl, n-C18:1) [periplasm] + 0.007428 Iron (Fe3+) [cytoplasm] + 7e-06 Molybdopterin cytosine dinucleotide [cytoplasm] + 0.499149 L-Alanine [cytoplasm] + 0.180021 L-Phenylalanine [cytoplasm] + 0.000223 5,10-Methylenetetrahydrofolate [cytoplasm] + 0.000223 2-Demethylmenaquinol 8 [cytoplasm] + 0.000674 Copper [cytoplasm] + 3e-06 Lipoate (protein bound) [cytoplasm] + 5.5e-05 Undecaprenyl diphosphate [cytoplasm] + 70.0288 H2O [cytoplasm] + 0.004952 Calcium [cytoplasm] + 0.595297 Glycine [cytoplasm] + 3.1e-05 Malonyl CoA [cytoplasm] + 0.005448 Two disacharide linked murein units, tetrapeptide corsslinked tetrapeptide (A2pm->D-ala) (middle of chain) [periplasm] + 0.000223 Menaquinol 8 [cytoplasm] + 0.004952 Chloride [cytoplasm] + 0.03435 Phosphatidylethanolamine (dihexadec-9enoyl, n-C16:1) [periplasm] + 0.092056 L-Histidine [cytoplasm] + 2.5e-05 [2Fe-2S] iron-sulfur cluster [cytoplasm] + 0.000223 Riboflavin [cytoplasm] + 0.008244 Phosphatidylglycerol (dihexadec-9-enoyl, n-C16:1) [periplasm] + 0.004126 Sulfate [cytoplasm] + 0.03327 Putrescine [cytoplasm] + 0.209121 GTP [cytoplasm] + 2e-06 Biotin [cytoplasm] + 0.000223 Protoheme [cytoplasm] + 0.000335 Nicotinamide adenine dinucleotide phosphate - reduced [cytoplasm] + 0.411184 L-Valine [cytoplasm] + 0.214798 L-Proline [cytoplasm] + 7e-06 Molybdate [cytoplasm] + 0.000248 [4Fe-4S] iron-sulfur cluster [cytoplasm] + 4.5e-05 Nicotinamide adenine dinucleotide - reduced [cytoplasm] + 0.000168 Coenzyme A [cytoplasm] + 0.234232 L-Asparagine [cytoplasm] + 0.437778 L-Leucine [cytoplasm] + 0.000223 Enterochelin [cytoplasm] + 0.000673 Three disacharide linked murein units (tetrapeptide crosslinked tetrapeptide (A2pm->D-ala) & tetrapeptide corsslinked tetrapeptide (A2pm->D-ala)) (middle of chain) [periplasm] + 0.025612 DGTP [cytoplasm] + 0.000223 Flavin adenine dinucleotide oxidized [cytoplasm] + 9.8e-05 Succinyl-CoA [cytoplasm] + 0.00229 Cardiolipin (tetrahexadec-9-enoyl, n-C16:1) [periplasm] => 75.3772 H+ [cytoplasm] + 75.3772 ADP [cytoplasm] + 75.3732 Phosphate [cytoplasm] + 0.749831 Diphosphate [cytoplasm]